A KEGG organism pathway
Organism: Streptomyces sp. TN58 (Prokaryotes > Bacteria > Actinomycetota > Streptomyces)
Derived from the reference map by orthology, which does not show that the pathway is active here.

Reactions:
- Decaprenol phosphate + UDP-N-acetyl-D-glucosamine => GlcNAc-pyrophosphoryldecaprenol. UDP-N-acetyl-D-glucosamine + Decaprenol phosphate <=> UMP + GlcNAc-pyrophosphoryldecaprenol (R12075, EC 2.7.8.35). Catalysed by UDP-GlcNAc:undecaprenyl-phosphate/decaprenyl-phosphate GlcNAc-1-phosphate transferase: BSL84_22940.

Other genes on the map:
- BSL84_20120: hypothetical protein [K16647; EC 2.4.2.47]

This pathway is Arabinogalactan biosynthesis - Mycobacterium - Streptomyces sp. TN58.
KEGG pathway sttn00572
Class: Metabolism > Glycan biosynthesis and metabolism

Just like lipoarabinomannan (map00571), arabinogalactan (AG) is a major heteropolysaccharide found on the mycobacterium cell wall. AG consists of a linear galactan chain of galactofuranosyl (Galf) residues covalently connected to peptidoglycan (PG), with branches of three similar arabinan chains comprising arabinofuranosyl (Araf) residues. The non-reducing ends of arabinans are often covalently attached to the long fatty acids of mycolic acids. Thus, the covalently linked network of PG and mycolylated AG, termed the mycolyl-arabinogalactan-peptidoglycan (mAGP) complex, forms an exceptionally robust cell wall and provides a permeability barrier to antibiotics.
